NceranaePA08_1199 (maureencarey/paradigm): Sterol Biosynthesis
Organism: an organism or community that the file does not name
6 reactions and 3 genes.
The model file names no subsystems; reactions are grouped by the subsystem or pathway that their identifiers have in BiGG, VMH, KEGG or MetaCyc, so a group may be only a fragment of its pathway.

1. Hydroxymethylglutaryl CoA reductase, EC 1.1.1.34
   Coenzyme A + R Mevalonate + 2 Nicotinamide adenine dinucleotide phosphate → 2 H+ + Hydroxymethylglutaryl CoA + 2 Nicotinamide adenine dinucleotide phosphate - reduced  (cytosol)
   Genes: AAJ76_3600023409-t41_1-p1

2. Mevalonate kinase  gtp, EC 2.7.1.36
   GTP + R Mevalonate → R 5 Phosphomevalonate + GDP + H+  (cytosol)
   Genes: AAJ76_2200053210-t41_1-p1

3. Mevalonate kinase  utp, EC 2.7.1.36
   R Mevalonate + UTP → R 5 Phosphomevalonate + H+ + UDP  (cytosol)
   Genes: AAJ76_2200053210-t41_1-p1

4. Diphosphomevalonate decarboxylase, EC 4.1.1.33
   R 5 Diphosphomevalonate + ATP → ADP + CO2 + Isopentenyl diphosphate + Phosphate  (cytosol)
   Genes: AAJ76_3000106592-t41_1-p1

5. Mevalonate kinase  atp, EC 2.7.1.36
   ATP + R Mevalonate → R 5 Phosphomevalonate + ADP + H+  (cytosol)
   Genes: AAJ76_2200053210-t41_1-p1

6. Mevalonate kinase  ctp, EC 2.7.1.36
   CTP + R Mevalonate → R 5 Phosphomevalonate + CDP + H+  (cytosol)
   Genes: AAJ76_2200053210-t41_1-p1

Genes: AAJ76_3600023409-t41_1-p1, AAJ76_2200053210-t41_1-p1, AAJ76_3000106592-t41_1-p1